One subsystem of AGORA2 Escherichia coli KTE237, a genome-scale metabolic model of Escherichia coli KTE237, version 2.01: 4 reactions and 11 genes.

1. geranyl-diphosphate diphosphate-lyase [(3R)-linalool-forming]
   Geranyl diphosphate + H2O ⇌ (3R)-Linalool + Diphosphate  (cytosol)
   Genes: A199_RS18430 or WP_000424181.1

2. geranial:NAD+ oxidoreductase
   H2O + NAD+ + trans-Citral ⇌ Geranic acid + 2 H+ + NADH  (cytosol)
   Genes: A199_RS04790 or WP_001289165.1 or WP_000799961.1

3. 3-hydroxy-5-methylhex-4-enoyl-CoA:NAD+ oxidoreductase
   3-Hydroxy-5-methylhex-4-enoyl-CoA + NAD+ ⇌ 5-Methyl-3-oxo-4-hexenoyl-CoA + H+ + NADH  (cytosol)
   Genes: A199_RS02265 or A199_RS10640

4. 3-hydroxy-3-(4-methylpent-3-en-1-yl)glutaryl-CoA acetate-lyase
   3-Hydroxy-3-(4-methylpent-3-en-1-yl)glutaryl-CoA ⇌ 7-Methyl-3-oxo-6-octenoyl-CoA + Acetate  (cytosol)
   Genes: WP_001149834.1 or A199_RS05715 or WP_000224714.1 or A199_RS07160

Subsystem: Geraniol degradation